Cardiolipin Biosynthesis CL(12:0/13:0/i-14:0/i-18:0) (SMP0264184)

Organism: Mus musculus
Category: Metabolite Pathway / Metabolic

Summary:
Cardiolipin (CL) is an important component of the inner mitochondrial membrane where it constitutes about 20% of the total lipid composition. It is essential for the optimal function of numerous enzymes that are involved in mitochondrial energy metabolism (Wikipedia). Cardiolipin biosynthesis occurs mainly in the mitochondria, but there also exists an alternative synthesis route for CDP-diacylglycerol that takes place in the endoplasmic reticulum. This second route may supplement this pathway. All membrane-localized enzymes are coloured dark green in the image. First, dihydroxyacetone phosphate (or glycerone phosphate) from glycolysis is used by the cytosolic enzyme glycerol-3-phosphate dehydrogenase [NAD(+)] to synthesize sn-glycerol 3-phosphate. Second, the mitochondrial outer membrane enzyme glycerol-3-phosphate acyltransferase esterifies an acyl-group to the sn-1 position of sn-glycerol 3-phosphate to form 1-acyl-sn-glycerol 3-phosphate (lysophosphatidic acid or LPA). Third, the enzyme 1-acyl-sn-glycerol-3-phosphate acyltransferase converts LPA into phosphatidic acid (PA or 1,2-diacyl-sn-glycerol 3-phosphate) by esterifying an acyl-group to the sn-2 position of the glycerol backbone. PA is then transferred to the inner mitochondrial membrane to continue cardiolipin synthesis. Fourth, magnesium-dependent phosphatidate cytidylyltransferase catalyzes the conversion of PA into CDP-diacylglycerol. Fifth, CDP-diacylglycerol--glycerol-3-phosphate 3-phosphatidyltransferase synthesizes phosphatidylglycerophosphate (PGP). Sixth, phosphatidylglycerophosphatase and protein-tyrosine phosphatase dephosphorylates PGP to form phosphatidylglycerol (PG). Last, cardiolipin synthase catalyzes the synthesis of cardiolipin by transferring a phosphatidyl group from a second CDP-diacylglycerol to PG. It requires a divalent metal cation cofactor.

References:
PMID 3027100, PMID 3755721, PMID 3015943, PMID 1721057, PMID 16682971, PMID 16141072